One subsystem of AGORA2 Enterococcus faecalis R508, a genome-scale metabolic model of Enterococcus faecalis R508, version 2.01: 3 reactions and 4 genes.

- (S)-2-Acetolactate + H+ → (R)-Acetoin + CO2 in the cytosol. acetolactate decarboxylase (EC 4.1.1.5), encoded by WP_002366507.1 or HMPREF1344_RS04145.
- (R)-Acetoin + CoA + NAD+ ⇌ Acetaldehyde + Acetyl-CoA + H+ + NADH in the cytosol. acetoin dehydrogenase complex (EC 2.3.1.190), no gene assigned.
- ATP + Butyrate ⇌ ADP + Butanoyl phosphate in the cytosol. Butyrate kinase, reversible (EC 2.7.2.7), encoded by WP_002420167.1 or HMPREF1344_RS16125.

Subsystem: Butanoate metabolism